Path2Models BMID000000141132: Nitrogen metabolism
Organism: Acidithiobacillus ferrivorans SS3
22 reactions and 34 genes.
The model assigns no subsystems; reactions are grouped by the KEGG pathway of their KEGG reaction, so a group may be only a fragment of its pathway. Arrows are two-way because the pipeline did not curate directions.

- H(+) + L-glutamine zwitterion + ADP + phosphate <=> NH4(+) + ATP + L-glutamate in the intracellular. L-Glutamate:ammonia ligase (ADP-forming) (EC 6.3.1.2), encoded by Acife_0856 or Acife_2341 or MetaCyc_GH39_864_MONOMER or MetaCyc_GH39_2374_MONOMER.
- H(+) + 2-oxoglutarate + L-glutamine zwitterion + NADPH <=> NADP(+) + 2 L-glutamate in the intracellular. L-Glutamate:NADP+ oxidoreductase (transaminating) (EC 1.4.1.13), encoded by Acife_2167 or Acife_2168 or Acife_1371 or MetaCyc_GH39_2198_MONOMER.
- H(+) + NADH(2-) + 2-oxoglutarate + L-glutamine zwitterion <=> NAD(+) + 2 L-glutamate in the intracellular. L-glutamate:NAD+ oxidoreductase (transaminating) (EC 1.4.1.14), encoded by Acife_2167 or Acife_2168 or Acife_1371 or MetaCyc_GH39_2198_MONOMER.
- H2O + NAD(+) + L-glutamate <=> H(+) + NADH(2-) + NH4(+) + 2-oxoglutarate in the intracellular. L-glutamate:NAD+ oxidoreductase (deaminating) (EC 1.4.1.2, 1.4.1.3, 1.4.1.4), encoded by Acife_1371 or Acife_2167 or Acife_2168.
- H2O + NADP(+) + L-glutamate <=> H(+) + NH4(+) + 2-oxoglutarate + NADPH in the intracellular. L-Glutamate:NADP+ oxidoreductase (deaminating) (EC 1.4.1.13, 1.4.1.2, 1.4.1.3, 1.4.1.4), encoded by Acife_1371 or Acife_2167 or Acife_2168 or MetaCyc_GH39_2198_MONOMER.
- 2 H(+) + 2 reduced ferredoxin + 2-oxoglutarate + L-glutamine zwitterion <=> 2 oxidized ferredoxin + 2 L-glutamate in the intracellular. L-glutamate:ferredoxin oxidoreductase (transaminating) (EC 1.4.7.1), encoded by MetaCyc_GH39_2197_MONOMER or MetaCyc_GH39_2198_MONOMER.
- 8 H(+) + 8 reduced ferredoxin + 16 H2O + 16 ATP + dinitrogen <=> 2 NH4(+) + 8 oxidized ferredoxin + 16 ADP + 16 phosphate + H2 in the intracellular. reduced ferredoxin:dinitrogen oxidoreductase (ATP-hydrolysing) (EC 1.18.6.1), encoded by Acife_1632 or Acife_1648 or Acife_1649 or Acife_1650 or MetaCyc_GH39_1676_MONOMER.
- nitrite + 2 oxidized ferredoxin + H2O <=> 2 reduced ferredoxin + nitrate in the intracellular. nitrite:ferredoxin oxidoreductase (EC 1.7.7.2), encoded by Acife_1457 or Acife_1458 or Acife_1459 or Acife_1460 or Acife_2078 or MetaCyc_GH39_1483_MONOMER or MetaCyc_GH39_1484_MONOMER.
- 7 H(+) + nitrite + 6 reduced ferredoxin <=> NH4(+) + 6 oxidized ferredoxin + 2 H2O in the intracellular. Ammonia:ferredoxin oxidoreductase (EC 1.7.7.1), encoded by Acife_2076 or Acife_2077.
- 5 H(+) + 3 NADH(2-) + nitrite <=> NH4(+) + 2 H2O + 3 NAD(+) in the intracellular. NIRBD-RXN.c (EC 1.6.6.-, 1.7.1.4), encoded by Acife_2076 or Acife_2077.
- H(+) + NADH(2-) + nitrate <=> nitrite + H2O + NAD(+) in the intracellular. nitrite:NAD+ oxidoreductase (EC 1.17.3.2, 1.7.1.1, 1.7.1.2), encoded by Acife_1457 or Acife_1458 or Acife_1459 or Acife_1460 or Acife_2078 or MetaCyc_GH39_1483_MONOMER or MetaCyc_GH39_1484_MONOMER.
- 2 H(+) + NADH(2-) + hydroxylamine <=> NH4(+) + H2O + NAD(+) in the intracellular. ammonia:NAD+ oxidoreductase (EC 1.7.1.10, 1.7.99.1), encoded by MetaCyc_GH39_582_MONOMER.
- 5 H(+) + nitrite + 3 NADPH <=> NH4(+) + 2 H2O + 3 NADP(+) in the intracellular. Nitrite reductase (NAD(P)H) (EC 1.7.1.4), encoded by Acife_2076 or Acife_2077 or MetaCyc_GH39_2106_MONOMER or MetaCyc_GH39_2107_MONOMER.
- H(+) + nitrate + NADPH <=> nitrite + H2O + NADP(+) in the intracellular. nitrite:NADP+ oxidoreductase (EC 1.7.1.1, 1.7.1.2, 1.7.1.3), encoded by Acife_1457 or Acife_1458 or Acife_1459 or Acife_1460 or Acife_2078 or MetaCyc_GH39_1483_MONOMER or MetaCyc_GH39_1484_MONOMER.
- nitrite + H2O + an oxidized electron acceptor <=> nitrate + AH2 in the intracellular. nitrite:acceptor oxidoreductase (EC 1.7.99.4), encoded by Acife_1457 or Acife_1458 or Acife_1459 or Acife_1460 or Acife_2078 or MetaCyc_GH39_1481_MONOMER or MetaCyc_GH39_1483_MONOMER or MetaCyc_GH39_1484_MONOMER.
- H(+) + nitrite + H2O + flavin mononucleotide + acetaldehyde <=> FMNH2 + nitroethane + dioxygen in the intracellular. ethylnitronate:oxygen 2-oxidoreductase (nitrite-forming) (EC 1.13.12.16), encoded by Acife_3273.
- 6 H(+) + nitrite + 6 ferrocytochrome c <=> NH4(+) + 2 H2O + 6 ferricytochrome c in the intracellular. ammonia:ferricytochrome-c oxidoreductase (EC 1.7.2.2), encoded by Acife_2076 or Acife_2077.
- H2O + ATP + 6 a reduced flavodoxin + dinitrogen <=> 2 NH4(+) + 6 an oxidized flavodoxin + ADP + phosphate in the intracellular. Reduced flavodoxin:dinitrogen oxidoreductase (ATP-hydrolysing) (EC 1.19.6.1), encoded by Acife_1648 or Acife_1649 or Acife_1650 or Acife_1632.
- 3 H(+) + carbamoyl phosphate(2-) + 2 ADP + phosphate <=> CO(2) + NH4(+) + H2O + 2 ATP in the intracellular. Carbon-dioxide:ammonia ligase (ADP-forming,carbamate-phosphorylating) (EC 6.3.4.16), encoded by MetaCyc_GH39_1032_MONOMER or MetaCyc_GH39_1033_MONOMER.
- H(+) + bicarbonate <=> CO(2) + H2O in the intracellular. carbonate hydro-lyase (carbon-dioxide-forming) (EC 1.6.5.4, 4.2.1.1), encoded by Acife_2743 or MetaCyc_GH39_2793_MONOMER.
- formamide + H2O <=> NH4(+) + formate in the intracellular. Formamide amidohydrolase (EC 3.5.1.49), encoded by MetaCyc_GH39_3233_MONOMER.
- 2 H2O + a nitrile <=> NH4(+) + fatty acid anion in the intracellular. Nitrile aminohydrolase (EC 3.5.5.1, 3.5.5.2, 3.5.5.5, 3.5.5.7), encoded by MetaCyc_GH39_2306_MONOMER.

Genes: Acife_2167, Acife_2168, Acife_1371, MetaCyc_GH39_2198_MONOMER, Acife_0856, Acife_2341, MetaCyc_GH39_864_MONOMER, MetaCyc_GH39_2374_MONOMER, Acife_1457, Acife_1458, Acife_1459, Acife_1460, Acife_2078, MetaCyc_GH39_1481_MONOMER, MetaCyc_GH39_1483_MONOMER, MetaCyc_GH39_1484_MONOMER, Acife_3273, Acife_2076, Acife_2077, MetaCyc_GH39_2106_MONOMER, MetaCyc_GH39_2107_MONOMER, Acife_1632, Acife_1648, Acife_1649, Acife_1650, MetaCyc_GH39_1676_MONOMER, Acife_2743, MetaCyc_GH39_2793_MONOMER, MetaCyc_GH39_1032_MONOMER, MetaCyc_GH39_1033_MONOMER, MetaCyc_GH39_582_MONOMER, MetaCyc_GH39_3233_MONOMER, MetaCyc_GH39_2306_MONOMER, MetaCyc_GH39_2197_MONOMER